One subsystem of Limosilactobacillus_mucosae_MAG_02_testmultiplegenomes (TheMEMOLab/SalmonMicrobialGenomeAtlas_SMGA), a genome-scale metabolic model of Limosilactobacillus mucosae: 37 reactions and 13 genes.
The model file names no subsystems; reactions are grouped by the subsystem or pathway that their identifiers have in BiGG, VMH, KEGG or MetaCyc, so a group may be only a fragment of its pathway.

1. Acetyl CoA carbon dioxide ligase ADP forming, EC 6.4.1.2
   ATP + Acetyl-CoA + Bicarbonate → H+ + ADP + Phosphate + Malonyl CoA  (cytosol)
   Genes: Limosilactobacillus_mucosae_MAG_02__testmultiplegenomes.RAST.CDS.1166 or Limosilactobacillus_mucosae_MAG_02__testmultiplegenomes.RAST.CDS.1167

2. Malonyl CoA acyl carrier protein S malonyltransferase, EC 2.3.1.39, 2.3.1.85, 2.3.1.86
   H+ + Malonyl CoA + ACP ⇌ CoA + Malonyl-[acyl-carrier protein]  (cytosol)
   Genes: (Limosilactobacillus_mucosae_MAG_02__testmultiplegenomes.RAST.CDS.1174 or Limosilactobacillus_mucosae_MAG_02__testmultiplegenomes.RAST.CDS.1269) or Limosilactobacillus_mucosae_MAG_02__testmultiplegenomes.RAST.CDS.1173

3. Octanoyl acyl carrier protein malonyl acyl carrier protein C acyltransferase decarboxylating, EC 2.3.1.179, 2.3.1.180, 2.3.1.41
   Octanoyl-ACP (n-C8:0ACP) + Malonyl-[acyl-carrier protein] → CO2 + 3 Oxodecanoyl acyl carrier protein + ACP  (cytosol)
   Genes: Limosilactobacillus_mucosae_MAG_02__testmultiplegenomes.RAST.CDS.1171

4. 3R 3 Hydroxydecanoyl acyl carrier protein NADP plus oxidoreductase, EC 1.1.1.100, 2.3.1.85, 2.3.1.86
   NADP+ + 3R 3 Hydroxydecanoyl acyl carrier protein ⇌ H+ + NADPH + 3 Oxodecanoyl acyl carrier protein  (cytosol)
   Genes: Limosilactobacillus_mucosae_MAG_02__testmultiplegenomes.RAST.CDS.1172

5. acetyl CoA acyl carrier protein S acetyltransferase, EC 2.3.1.179, 2.3.1.180, 2.3.1.38
   Acetyl-CoA + ACP ⇌ CoA + Acetyl-ACP  (cytosol)
   Genes: Limosilactobacillus_mucosae_MAG_02__testmultiplegenomes.RAST.CDS.1269 or Limosilactobacillus_mucosae_MAG_02__testmultiplegenomes.RAST.CDS.1174

6. Acyl acyl carrier protein malonyl acyl carrier protein C acyltransferase decarboxylating, EC 2.3.1.179, 2.3.1.180, 2.3.1.41
   Malonyl-[acyl-carrier protein] + Acetyl-ACP → CO2 + Acetoacetyl-ACP + ACP  (cytosol)
   Genes: Limosilactobacillus_mucosae_MAG_02__testmultiplegenomes.RAST.CDS.1171

7. Acyl carrier protein acetyltransferase
   H+ + CoA + Palmitoyl-ACP (n-C16:0ACP) ⇌ ACP + Palmitoyl-CoA (n-C16:0CoA)  (cytosol)
   Genes: Limosilactobacillus_mucosae_MAG_02__testmultiplegenomes.RAST.CDS.1173

8. 3R 3 Hydroxybutanoyl acyl carrier protein NADP plus oxidoreductase, EC 1.1.1.100, 2.3.1.85, 2.3.1.86
   NADP+ + 3R 3 Hydroxybutanoyl acyl carrier protein ⇌ NADPH + Acetoacetyl-ACP  (cytosol)
   Genes: Limosilactobacillus_mucosae_MAG_02__testmultiplegenomes.RAST.CDS.1172

9. Tetradecanoyl acyl carrier protein malonyl acyl carrier protein C acyltransferase decarboxylating, EC 2.3.1.179, 2.3.1.180, 2.3.1.41
   Myristoyl-ACP (n-C14:0ACP) + Malonyl-[acyl-carrier protein] → CO2 + 3 Oxohexadecanoyl acp + ACP  (cytosol)
   Genes: Limosilactobacillus_mucosae_MAG_02__testmultiplegenomes.RAST.CDS.1171

10. 3R 3 Hydroxypalmitoyl acyl carrier protein NADP plus oxidoreductase, EC 1.1.1.100, 2.3.1.85, 2.3.1.86
   NADP+ + 3R 3 Hydroxypalmitoyl acyl carrier protein ⇌ NADPH + 3 Oxohexadecanoyl acp  (cytosol)
   Genes: Limosilactobacillus_mucosae_MAG_02__testmultiplegenomes.RAST.CDS.1172

11. dodecanoyl acyl carrier protein malonyl acyl carrier protein C acyltransferase decarboxylating, EC 2.3.1.179, 2.3.1.180, 2.3.1.41
   Dodecanoyl-ACP (n-C12:0ACP) + Malonyl-[acyl-carrier protein] → CO2 + 3 Oxotetradecanoyl acyl carrier protein + ACP  (cytosol)
   Genes: Limosilactobacillus_mucosae_MAG_02__testmultiplegenomes.RAST.CDS.1171

12. 3R 3 Hydroxytetradecanoyl acyl carrier protein NADP plus oxidoreductase, EC 1.1.1.100, 2.3.1.85, 2.3.1.86
   NADP+ + (R)-3-Hydroxytetradecanoyl-[acyl-carrier protein] ⇌ NADPH + 3 Oxotetradecanoyl acyl carrier protein  (cytosol)
   Genes: Limosilactobacillus_mucosae_MAG_02__testmultiplegenomes.RAST.CDS.1172

13. butyryl acyl carrier protein malonyl acyl carrier protein C acyltransferase decarboxylating, EC 2.3.1.179, 2.3.1.180, 2.3.1.41
   Butyryl-ACP (n-C4:0ACP) + Malonyl-[acyl-carrier protein] → CO2 + 3 Oxohexanoyl acyl carrier protein + ACP  (cytosol)
   Genes: Limosilactobacillus_mucosae_MAG_02__testmultiplegenomes.RAST.CDS.1171

14. 3R 3 Hydroxyhexanoyl acyl carrier protein NADP plus oxidoreductase, EC 1.1.1.100, 2.3.1.85, 2.3.1.86
   NADP+ + 3 Hydroxyhexanoyl acp ⇌ NADPH + 3 Oxohexanoyl acyl carrier protein  (cytosol)
   Genes: Limosilactobacillus_mucosae_MAG_02__testmultiplegenomes.RAST.CDS.1172

15. Decanoyl acyl carrier protein malonyl acyl carrier protein C acyltransferase decarboxylating, EC 2.3.1.179, 2.3.1.180, 2.3.1.41
   Decanoyl-ACP (n-C10:0ACP) + Malonyl-[acyl-carrier protein] → CO2 + 3 Oxododecanoyl acyl carrier protein + ACP  (cytosol)
   Genes: Limosilactobacillus_mucosae_MAG_02__testmultiplegenomes.RAST.CDS.1171

16. 3R 3 Hydroxydodecanoyl acyl carrier protein NADP plus oxidoreductase, EC 1.1.1.100, 2.3.1.85, 2.3.1.86
   NADP+ + 3 Hydroxydodecanoyl acyl carrier protein ⇌ NADPH + 3 Oxododecanoyl acyl carrier protein  (cytosol)
   Genes: Limosilactobacillus_mucosae_MAG_02__testmultiplegenomes.RAST.CDS.1172

17. hexanoyl acyl carrier protein malonyl acyl carrier protein C acyltransferase decarboxylating, EC 2.3.1.179, 2.3.1.180, 2.3.1.41
   H+ + Hexanoyl-ACP (n-C6:0ACP) + Malonyl-[acyl-carrier protein] → CO2 + 3 Oxooctanoyl acyl carrier protein + ACP  (cytosol)
   Genes: Limosilactobacillus_mucosae_MAG_02__testmultiplegenomes.RAST.CDS.1171

18. 3R 3 Hydroxyoctanoyl acyl carrier protein NADP plus oxidoreductase, EC 1.1.1.100, 2.3.1.85, 2.3.1.86
   NADP+ + 3 Hydroxyoctanoyl acyl carrier protein ⇌ H+ + NADPH + 3 Oxooctanoyl acyl carrier protein  (cytosol)
   Genes: Limosilactobacillus_mucosae_MAG_02__testmultiplegenomes.RAST.CDS.1172

19. FabH, EC 2.3.1.180
   Acetyl-CoA + Malonyl-[acyl-carrier protein] → CO2 + CoA + Acetoacetyl-ACP  (cytosol)
   Genes: Limosilactobacillus_mucosae_MAG_02__testmultiplegenomes.RAST.CDS.1175

20. 3R 3 Hydroxybutanoyl acyl carrier protein hydro lyase, EC 4.2.1.58
   3R 3 Hydroxybutanoyl acyl carrier protein ⇌ H2O + But-2-enoyl-[acyl-carrier protein]  (cytosol)
   Genes: Limosilactobacillus_mucosae_MAG_02__testmultiplegenomes.RAST.CDS.1177 or Limosilactobacillus_mucosae_MAG_02__testmultiplegenomes.RAST.CDS.1169

21. Butyryl acyl carrier protein malonyl CoA C acyltransferasedecarboxylating oxoacyl and enoyl reducing, EC 1.3.1.9, 2.3.1.86
   2 H+ + NADH + But-2-enoyl-[acyl-carrier protein] → NAD+ + Butyryl-ACP (n-C4:0ACP)  (cytosol)
   Genes: Limosilactobacillus_mucosae_MAG_02__testmultiplegenomes.RAST.CDS.1165

22. 3R 3 Hydroxybutanoyl acyl carrier protein hydro lyase, EC 2.3.1.85, 2.3.1.86, 4.2.1.58
   3 Hydroxyhexanoyl acp ⇌ H2O + Trans Hex 2 enoyl acp  (cytosol)
   Genes: Limosilactobacillus_mucosae_MAG_02__testmultiplegenomes.RAST.CDS.1169 or Limosilactobacillus_mucosae_MAG_02__testmultiplegenomes.RAST.CDS.1177

23. Hexanoyl acyl carrier protein malonyl CoA C acyltransferasedecarboxylating oxoacyl and enoyl reducing, EC 1.3.1.9, 2.3.1.86
   H+ + NADH + Trans Hex 2 enoyl acp → NAD+ + Hexanoyl-ACP (n-C6:0ACP)  (cytosol)
   Genes: Limosilactobacillus_mucosae_MAG_02__testmultiplegenomes.RAST.CDS.1165

24. 3R 3 Hydroxybutanoyl acyl carrier protein hydro lyase, EC 2.3.1.85, 2.3.1.86, 4.2.1.58
   3 Hydroxydodecanoyl acyl carrier protein ⇌ H2O + Trans Dodec 2 enoyl acyl carrier protein  (cytosol)
   Genes: Limosilactobacillus_mucosae_MAG_02__testmultiplegenomes.RAST.CDS.1177 or Limosilactobacillus_mucosae_MAG_02__testmultiplegenomes.RAST.CDS.1169

25. Dodecanoyl acyl carrier protein malonyl CoA C acyltransferasedecarboxylating oxoacyl and enoyl reducing, EC 1.3.1.9, 2.3.1.86
   2 H+ + NADH + Trans Dodec 2 enoyl acyl carrier protein → NAD+ + Dodecanoyl-ACP (n-C12:0ACP)  (cytosol)
   Genes: Limosilactobacillus_mucosae_MAG_02__testmultiplegenomes.RAST.CDS.1165

26. Dodecanoyl acyl carrier protein hydrolase, EC 3.1.2.14, 3.1.2.21
   H2O + Dodecanoyl-ACP (n-C12:0ACP) → H+ + ACP + Dodecanoate (n-C12:0)  (cytosol)
   Genes: Limosilactobacillus_mucosae_MAG_02__testmultiplegenomes.RAST.CDS.429 or Limosilactobacillus_mucosae_MAG_02__testmultiplegenomes.RAST.CDS.719

27. 3R 3 Hydroxypalmitoyl acyl carrier protein hydro lyase, EC 2.3.1.85, 2.3.1.86, 4.2.1.61
   3R 3 Hydroxypalmitoyl acyl carrier protein ⇌ H2O + Trans-Hexadec-2-enoyl-[acyl-carrier protein]  (cytosol)
   Genes: Limosilactobacillus_mucosae_MAG_02__testmultiplegenomes.RAST.CDS.1169 or Limosilactobacillus_mucosae_MAG_02__testmultiplegenomes.RAST.CDS.1177

28. Hexadecanoyl acyl carrier protein malonyl CoA C acyltransferasedecarboxylating oxoacyl and enoyl reducing, EC 1.3.1.9, 2.3.1.86
   H+ + NADH + Trans-Hexadec-2-enoyl-[acyl-carrier protein] → NAD+ + Palmitoyl-ACP (n-C16:0ACP)  (cytosol)
   Genes: Limosilactobacillus_mucosae_MAG_02__testmultiplegenomes.RAST.CDS.1165

29. Oleoyl acyl carrier protein hydrolase, EC 2.3.1.85, 3.1.2.14
   H2O + Palmitoyl-ACP (n-C16:0ACP) → ACP + Hexadecanoate (n-C16:0)  (cytosol)
   Genes: Limosilactobacillus_mucosae_MAG_02__testmultiplegenomes.RAST.CDS.429 or Limosilactobacillus_mucosae_MAG_02__testmultiplegenomes.RAST.CDS.719

30. 3R 3 Hydroxybutanoyl acyl carrier protein hydro lyase, EC 2.3.1.85, 2.3.1.86, 4.2.1.58
   3R 3 Hydroxydecanoyl acyl carrier protein → H2O + H+ + Trans Dec 2 enoyl acyl carrier protein  (cytosol)
   Genes: unknown gene

31. Decanoyl acyl carrier protein malonyl CoA C acyltransferasedecarboxylating oxoacyl and enoyl reducing, EC 1.3.1.9, 2.3.1.86
   2 H+ + NADH + Trans Dec 2 enoyl acyl carrier protein → NAD+ + Decanoyl-ACP (n-C10:0ACP)  (cytosol)
   Genes: Limosilactobacillus_mucosae_MAG_02__testmultiplegenomes.RAST.CDS.1165

32. R08158, EC 3.1.2.-, 3.1.2.14
   H2O + Decanoyl-ACP (n-C10:0ACP) → H+ + ACP + Decanoate (n-C10:0)  (cytosol)
   Genes: Limosilactobacillus_mucosae_MAG_02__testmultiplegenomes.RAST.CDS.429 or Limosilactobacillus_mucosae_MAG_02__testmultiplegenomes.RAST.CDS.719

33. 3R 3 Hydroxybutanoyl acyl carrier protein hydro lyase, EC 2.3.1.85, 2.3.1.86, 4.2.1.58
   3 Hydroxyoctanoyl acyl carrier protein ⇌ H2O + Trans Oct 2 enoyl acp  (cytosol)
   Genes: Limosilactobacillus_mucosae_MAG_02__testmultiplegenomes.RAST.CDS.1177 or Limosilactobacillus_mucosae_MAG_02__testmultiplegenomes.RAST.CDS.1169

34. Octanoyl acyl carrier protein malonyl CoA C acyltransferasedecarboxylating oxoacyl and enoyl reducing, EC 1.3.1.9, 2.3.1.86
   H+ + NADH + Trans Oct 2 enoyl acp → NAD+ + Octanoyl-ACP (n-C8:0ACP)  (cytosol)
   Genes: Limosilactobacillus_mucosae_MAG_02__testmultiplegenomes.RAST.CDS.1165

35. R08157, EC 3.1.2.-, 3.1.2.14
   H2O + Octanoyl-ACP (n-C8:0ACP) → H+ + ACP + Octanoate (n-C8:0)  (cytosol)
   Genes: Limosilactobacillus_mucosae_MAG_02__testmultiplegenomes.RAST.CDS.719 or Limosilactobacillus_mucosae_MAG_02__testmultiplegenomes.RAST.CDS.429

36. 3R 3 Hydroxypalmitoyl acyl carrier protein hydro lyase, EC 2.3.1.85, 2.3.1.86, 4.2.1.59
   (R)-3-Hydroxytetradecanoyl-[acyl-carrier protein] → H2O + Trans-Tetradec-2-enoyl-[acyl-carrier protein]  (cytosol)
   Genes: unknown gene

37. Tetradecanoyl acyl carrier protein malonyl CoA C acyltransferasedecarboxylating oxoacyl and enoyl reducing, EC 1.3.1.9, 2.3.1.86
   2 H+ + NADH + Trans-Tetradec-2-enoyl-[acyl-carrier protein] → NAD+ + Myristoyl-ACP (n-C14:0ACP)  (cytosol)
   Genes: Limosilactobacillus_mucosae_MAG_02__testmultiplegenomes.RAST.CDS.1165

Genes: Limosilactobacillus_mucosae_MAG_02__testmultiplegenomes.RAST.CDS.1166, Limosilactobacillus_mucosae_MAG_02__testmultiplegenomes.RAST.CDS.1167, Limosilactobacillus_mucosae_MAG_02__testmultiplegenomes.RAST.CDS.1165, Limosilactobacillus_mucosae_MAG_02__testmultiplegenomes.RAST.CDS.1177, Limosilactobacillus_mucosae_MAG_02__testmultiplegenomes.RAST.CDS.1169, Limosilactobacillus_mucosae_MAG_02__testmultiplegenomes.RAST.CDS.1172, Limosilactobacillus_mucosae_MAG_02__testmultiplegenomes.RAST.CDS.1171, Limosilactobacillus_mucosae_MAG_02__testmultiplegenomes.RAST.CDS.1269, Limosilactobacillus_mucosae_MAG_02__testmultiplegenomes.RAST.CDS.1174, Limosilactobacillus_mucosae_MAG_02__testmultiplegenomes.RAST.CDS.1173, Limosilactobacillus_mucosae_MAG_02__testmultiplegenomes.RAST.CDS.429, Limosilactobacillus_mucosae_MAG_02__testmultiplegenomes.RAST.CDS.719, Limosilactobacillus_mucosae_MAG_02__testmultiplegenomes.RAST.CDS.1175

Subsystem: Fatty acid biosynthesis